# Cardiolipin Biosynthesis CL(15:0/15:0/a-21:0/25:0) (SMP0204536)

Organism: Homo sapiens
Category: Metabolic

## Summary
Cardiolipin (CL) is an important component of the inner mitochondrial membrane where it constitutes about 20% of the total lipid composition. It is essential for the optimal function of numerous enzymes that are involved in mitochondrial energy metabolism (Wikipedia). Cardiolipin biosynthesis occurs mainly in the mitochondria, but there also exists an alternative synthesis route for CDP-diacylglycerol that takes place in the endoplasmic reticulum. This second route may supplement this pathway. All membrane-localized enzymes are coloured dark green in the image. First, dihydroxyacetone phosphate (or glycerone phosphate) from glycolysis is used by the cytosolic enzyme glycerol-3-phosphate dehydrogenase [NAD(+)] to synthesize sn-glycerol 3-phosphate. Second, the mitochondrial outer membrane enzyme glycerol-3-phosphate acyltransferase esterifies an acyl-group to the sn-1 position of sn-glycerol 3-phosphate to form 1-acyl-sn-glycerol 3-phosphate (lysophosphatidic acid or LPA). Third, the enzyme 1-acyl-sn-glycerol-3-phosphate acyltransferase converts LPA into phosphatidic acid (PA or 1,2-diacyl-sn-glycerol 3-phosphate) by esterifying an acyl-group to the sn-2 position of the glycerol backbone. PA is then transferred to the inner mitochondrial membrane to continue cardiolipin synthesis. Fourth, magnesium-dependent phosphatidate cytidylyltransferase catalyzes the conversion of PA into CDP-diacylglycerol. Fifth, CDP-diacylglycerol--glycerol-3-phosphate 3-phosphatidyltransferase synthesizes phosphatidylglycerophosphate (PGP). Sixth, phosphatidylglycerophosphatase and protein-tyrosine phosphatase dephosphorylates PGP to form phosphatidylglycerol (PG). Last, cardiolipin synthase catalyzes the synthesis of cardiolipin by transferring a phosphatidyl group from a second CDP-diacylglycerol to PG. It requires a divalent metal cation cofactor.

## References
PMID 16678169, PMID 21173190, PMID 22409430, PMID 16460752, PMID 24549054, PMID 7772607, PMID 14702039, PMID 17974005